# Degradation of aromatic compounds - Aethina tumida (small hive beetle)
KEGG pathway atd01220
Organism: Aethina tumida (small hive beetle) (Eukaryotes > Animals > Insects > Coleoptera)
Derived from the reference map by orthology, which does not show that the pathway is active here.
Class: Pathway map

Microorganisms are known to be capable of degrading diverse chemical substances including man-made chemicals in the environment that are mostly aromatic compounds. This diagram illustrates combination patterns of reaction modules for biodegradation of aromatic compounds, consisting of three main types of ring dihydroxylation modules, followed by meta- or ortho-cleavage modules, together with an optional preprocessing module for converting methyl group to carboxyl group on the aromatic ring.

Reactions
- epsilon-Caprolactone => 6-Hydroxyhexanoic acid. epsilon-Caprolactone + H2O <=> 6-Hydroxyhexanoic acid (R03751, EC 3.1.1.17). Catalysed by gluconolactonase: 109597224, 109599234, 109599235.
- 6-Hydroxyhexanoic acid => Adipate semialdehyde. 6-Hydroxyhexanoic acid + NADP+ <=> Adipate semialdehyde + NADPH + H+ (R05231, EC 1.1.1.2). Catalysed by alcohol dehydrogenase (NADP+): 109597370, 109609318, 109609326, 109609343, 109609344, 109609345.
- 1-Hydroxymethylnaphthalene => 1-Naphthaldehyde. 1-Hydroxymethylnaphthalene + NAD+ <=> 1-Naphthaldehyde + NADH + H+ (R06917, EC 1.1.1.1). Catalysed by S-(hydroxymethyl)glutathione dehydrogenase / alcohol dehydrogenase: Fdh (109598526).
- (2-Naphthyl)methanol => 2-Naphthaldehyde. (2-Naphthyl)methanol + NAD+ <=> 2-Naphthaldehyde + NADH + H+ (R06927, EC 1.1.1.1). Catalysed by S-(hydroxymethyl)glutathione dehydrogenase / alcohol dehydrogenase: Fdh.
